Chondroitin / heparan sulfate biosynthesis in Homo sapiens
Subsystem of Recon1 (opencobra/cobratoolbox), a genome-scale metabolic model of Homo sapiens. It holds 45 reactions and 43 genes.

- UDPgalactose + Xyl-L-Ser (protein) -> H+ + UDP + Gal-Xyl-L-Ser (protein) in the Golgi apparatus. UDP-D-galactose:D-xylose galactosyltransferase, Golgi apparatus, encoded by B4GALT7.
- UDPgalactose + Gal-Xyl-L-Ser (protein) -> H+ + UDP + (Gal)2-Xyl-L-Ser (protein) in the Golgi apparatus. UDP-D-galactose:galactosylxylose galactosyltransferase, Golgi apparatus (EC 2.4.1.134), encoded by B3GALT6.
- (Gal)2-Xyl-L-Ser (protein) + UDP-D-glucuronate -> H+ + UDP + chondroitin sulfate/heparan sulfate linkage region (GlcA-(Gal)2-Xyl-L-Ser (protein)) in the Golgi apparatus. UDP-D-glucuronate:galactosylgalactosylxylose glucuronosyltransferase, Golgi apparatus, encoded by (B3GAT1) or (B3GAT2) or (B3GAT1) or (B3GAT3).
- UDP-N-acetyl-D-galactosamine + chondroitin sulfate/heparan sulfate linkage region (GlcA-(Gal)2-Xyl-L-Ser (protein)) -> H+ + UDP + chondroitin sulfate precursor (GalNAc-GlcA-(Gal)2-Xyl-L-Ser (protein)) in the Golgi apparatus. UDPGal-chondroitin acetylgalactosaminyltransferase I, Golgi, encoded by (CSGALNACT1) or (CSGALNACT2).
- chondroitin sulfate precursor (GalNAc-GlcA-(Gal)2-Xyl-L-Ser (protein)) + 2 3'-Phosphoadenylyl sulfate -> 2 H+ + 2 Adenosine 3',5'-bisphosphate + chondroitin sulfate A (GalNAc4S-GlcA), B (IdoA2S-GalNAc4S), and E (GalNAc4,6diS-GlcA), precursor 1 in the Golgi apparatus. Chondroitin 4-sulfotransferase, Golgi apparatus, encoded by (CHST14) or (CHST11) or (CHST13) or (CHST12).
- 2 3'-Phosphoadenylyl sulfate + chondroitin sulfate A (GalNAc4S-GlcA), B (IdoA2S-GalNAc4S), and E (GalNAc4,6diS-GlcA), precursor 1 -> 2 H+ + chondroitin sulfate E (GalNAc4,6diS-GlcA), precursor 2 + 2 Adenosine 3',5'-bisphosphate in the Golgi apparatus. Chondroitin 6-sulfotransferase, Golgi apparatus, encoded by CHST7.
- UDP-D-glucuronate + chondroitin sulfate E (GalNAc4,6diS-GlcA), precursor 2 -> H+ + UDP + chondroitin sulfate E (GalNAc4,6diS-GlcA), precursor 3 in the Golgi apparatus. Chondroitin glucuronyltransferase II, Golgi apparatus, encoded by (CHPF2) or (CHSY3) or (CHPF) and (CHSY1).
- UDP-N-acetyl-D-glucosamine + chondroitin sulfate E (GalNAc4,6diS-GlcA), precursor 3 -> H+ + UDP + chondroitin sulfate E (GalNAc4,6diS-GlcA), precursor 4 in the Golgi apparatus. Uridine diphosphoacetylgalactosamine-chondroitin acetylgalactosaminyltransferase II, Golgi, encoded by (CSGALNACT2) or (CSGALNACT1) or (CHSY3) or (CHPF) and (CHSY1).
- chondroitin sulfate E (GalNAc4,6diS-GlcA), precursor 4 + 3'-Phosphoadenylyl sulfate -> H+ + Adenosine 3',5'-bisphosphate + chondroitin sulfate E (GalNAc4,6diS-GlcA), precursor 5a in the Golgi apparatus. Chondroitin 4-sulfotransferase, Golgi apparatus, encoded by (CHST14) or (CHST11) or (CHST13) or (CHST12).
- 3'-Phosphoadenylyl sulfate + chondroitin sulfate E (GalNAc4,6diS-GlcA), precursor 5a -> H+ + Adenosine 3',5'-bisphosphate + chondroitin sulfate E (GalNAc4,6diS-GlcA) proteoglycan in the Golgi apparatus. Chondroitin 6-sulfotransferase, Golgi apparatus, encoded by CHST7.
- chondroitin sulfate E (GalNAc4,6diS-GlcA), precursor 4 + 3'-Phosphoadenylyl sulfate -> H+ + Adenosine 3',5'-bisphosphate + chondroitin sulfate E (GalNAc4,6diS-GlcA), precursor 5b in the Golgi apparatus. Chondroitin 6-sulfotransferase, Golgi apparatus, encoded by (CHST3) or (CHST7).
- 3'-Phosphoadenylyl sulfate + chondroitin sulfate E (GalNAc4,6diS-GlcA), precursor 5b -> H+ + Adenosine 3',5'-bisphosphate + chondroitin sulfate E (GalNAc4,6diS-GlcA) proteoglycan in the Golgi apparatus. Chondroitin 4-sulfotransferase, Golgi apparatus, no gene assigned.
- UDP-D-glucuronate + chondroitin sulfate A (GalNAc4S-GlcA), B (IdoA2S-GalNAc4S), and E (GalNAc4,6diS-GlcA), precursor 1 -> H+ + UDP + chondroitin sulfate A (GalNAc4S-GlcA) and B (IdoA2S-GalNAc4S), precursor 2 in the Golgi apparatus. Chondroitin glucuronyltransferase II, Golgi apparatus, encoded by (CHPF2) or (CHSY3) or (CHPF) and (CHSY1).
- UDP-N-acetyl-D-glucosamine + chondroitin sulfate A (GalNAc4S-GlcA) and B (IdoA2S-GalNAc4S), precursor 2 -> H+ + UDP + chondroitin sulfate A (GalNAc4S-GlcA) and B (IdoA2S-GalNAc4S), precursor 3 in the Golgi apparatus. Uridine diphosphoacetylgalactosamine-chondroitin acetylgalactosaminyltransferase II, Golgi, encoded by (CSGALNACT1) or (CHPF) and (CHSY1) or (CSGALNACT2) or (CHSY3).
- chondroitin sulfate A (GalNAc4S-GlcA) and B (IdoA2S-GalNAc4S), precursor 3 + 3'-Phosphoadenylyl sulfate -> H+ + Adenosine 3',5'-bisphosphate + chondroitin sulfate A (GalNAc4S-GlcA) proteoglycan in the Golgi apparatus. Chondroitin 4-sulfotransferase, Golgi apparatus, encoded by (CHST14) or (CHST11) or (CHST13) or (CHST12).
- chondroitin sulfate A (GalNAc4S-GlcA) and B (IdoA2S-GalNAc4S), precursor 3 -> chondroitin sulfate B (IdoA2S-GalNAc4S), precursor 4 in the Golgi apparatus. Chondroitin-glucuronate 5-epimerase, no gene assigned.
- 3'-Phosphoadenylyl sulfate + chondroitin sulfate B (IdoA2S-GalNAc4S), precursor 4 -> H+ + Adenosine 3',5'-bisphosphate + chondroitin sulfate B (IdoA2S-GalNAc4s), precursor 5 in the Golgi apparatus. Chondroitin 4-sulfotransferase, Golgi apparatus, encoded by (CHST13) or (CHST14) or (CHST11) or (CHST12).
- 3'-Phosphoadenylyl sulfate + chondroitin sulfate B (IdoA2S-GalNAc4s), precursor 5 -> H+ + Adenosine 3',5'-bisphosphate + chondroitin sulfate B / dermatan sulfate (IdoA2S-GalNAc4S) proteoglycan in the Golgi apparatus. Uronyl 2-sulfotransferase, Golgi, encoded by UST.
- chondroitin sulfate precursor (GalNAc-GlcA-(Gal)2-Xyl-L-Ser (protein)) + 2 3'-Phosphoadenylyl sulfate -> 2 H+ + 2 Adenosine 3',5'-bisphosphate + chondroitin sulfate C (GalNAc6S-GlcA) and D (GlcNAc6S-GlcA2S), precursor 1 in the Golgi apparatus. Chondroitin 6-sulfotransferase, Golgi apparatus, encoded by (CHST3) or (CHST7).
- UDP-D-glucuronate + chondroitin sulfate C (GalNAc6S-GlcA) and D (GlcNAc6S-GlcA2S), precursor 1 -> H+ + UDP + chondroitin sulfate C (GalNAc6S-GlcA), precursor 2 in the Golgi apparatus. Chondroitin glucuronyltransferase II, Golgi apparatus, encoded by (CHPF2) or (CHSY3) or (CHPF) and (CHSY1).
- UDP-N-acetyl-D-glucosamine + chondroitin sulfate C (GalNAc6S-GlcA), precursor 2 -> H+ + UDP + chondroitin sulfate C (GalNAc6S-GlcA), precursor 3 in the Golgi apparatus. Uridine diphosphoacetylgalactosamine-chondroitin acetylgalactosaminyltransferase II, Golgi, encoded by (CSGALNACT1) or (CHPF) and (CHSY1) or (CSGALNACT2) or (CHSY3).
- chondroitin sulfate C (GalNAc6S-GlcA), precursor 3 + 3'-Phosphoadenylyl sulfate -> H+ + Adenosine 3',5'-bisphosphate + chondroitin sulfate C (GalNAc6S-GlcA) proteoglycan in the Golgi apparatus. Chondroitin 6-sulfotransferase, Golgi apparatus, encoded by (CHST3) or (CHST7).
- 3'-Phosphoadenylyl sulfate + chondroitin sulfate C (GalNAc6S-GlcA) and D (GlcNAc6S-GlcA2S), precursor 1 -> H+ + Adenosine 3',5'-bisphosphate + chondroitin sulfate D (GlcNAc6S-GlcA2S) precursor 2 in the Golgi apparatus. Chondroitin 2-sulfotransferase, Golgi, encoded by UST.
- UDP-D-glucuronate + chondroitin sulfate D (GlcNAc6S-GlcA2S) precursor 2 -> H+ + UDP + chondroitin sulfate D (GlcNAc6S-GlcA2S), precursor 3 in the Golgi apparatus. Chondroitin glucuronyltransferase II, Golgi apparatus, encoded by (CHPF2) or (CHSY3) or (CHPF) and (CHSY1).
- UDP-N-acetyl-D-glucosamine + chondroitin sulfate D (GlcNAc6S-GlcA2S), precursor 3 -> H+ + UDP + chondroitin sulfate D (GlcNAc6S-GlcA2S), precursor 4 in the Golgi apparatus. Uridine diphosphoacetylgalactosamine-chondroitin acetylgalactosaminyltransferase II, Golgi, encoded by (CSGALNACT1) or (CHPF) and (CHSY1) or (CSGALNACT2) or (CHSY3).
- chondroitin sulfate D (GlcNAc6S-GlcA2S), precursor 4 + 3'-Phosphoadenylyl sulfate -> H+ + Adenosine 3',5'-bisphosphate + chondroitin sulfate D (GlcNAc6S-GlcA2S), precursor 5 in the Golgi apparatus. Chondroitin 6-sulfotransferase, Golgi apparatus, encoded by (CHST3) or (CHST7).
- 3'-Phosphoadenylyl sulfate + chondroitin sulfate D (GlcNAc6S-GlcA2S), precursor 5 -> H+ + Adenosine 3',5'-bisphosphate + chondroitin sulfate D (GlcNAc6S-GlcA2S) proteoglycan in the Golgi apparatus. Chondroitin 2-sulfotransferase, Golgi, encoded by UST.
- 2 3'-Phosphoadenylyl sulfate + chondroitin sulfate C (GalNAc6S-GlcA) and D (GlcNAc6S-GlcA2S), precursor 1 -> 2 H+ + chondroitin sulfate E (GalNAc4,6diS-GlcA), precursor 2 + 2 Adenosine 3',5'-bisphosphate in the Golgi apparatus. Chondroitin 4-sulfotransferase, Golgi apparatus, no gene assigned.
- UDP-N-acetyl-D-glucosamine + chondroitin sulfate/heparan sulfate linkage region (GlcA-(Gal)2-Xyl-L-Ser (protein)) -> H+ + UDP + heparan sulfate, precursor 1 in the Golgi apparatus. Alpha-N-acetylglucosaminyltransferase I, Golgi apparatus, encoded by (EXTL3) or (EXTL2).
- UDP-D-glucuronate + heparan sulfate, precursor 1 -> H+ + UDP + heparan sulfate, precursor 2 in the Golgi apparatus. Heparan glucuronyltransferase II, encoded by (EXT1 and EXT2) or (EXT1 and EXT2).
- UDP-N-acetyl-D-glucosamine + heparan sulfate, precursor 2 -> H+ + UDP + GlcNAc-GlcA-GlcNAc-GlcA-Gal-Gal-Xyl-L-Ser (protein) in the Golgi apparatus. Alpha-N-acetylglucosaminyltransferase II, encoded by (EXT1 and EXT2) or (EXTL3) or (EXT1 and EXT2) or (EXTL1).
- UDP-D-glucuronate + GlcNAc-GlcA-GlcNAc-GlcA-Gal-Gal-Xyl-L-Ser (protein) -> H+ + UDP + GlcA-GlcNAc-GlcA-GlcNAc-GlcA-Gal-Gal-Xyl-L-Ser (protein) in the Golgi apparatus. Heparan glucuronyltransferase II, encoded by (EXT1 and EXT2) or (EXT1 and EXT2).
- UDP-N-acetyl-D-glucosamine + GlcA-GlcNAc-GlcA-GlcNAc-GlcA-Gal-Gal-Xyl-L-Ser (protein) -> H+ + UDP + (GlcNAc-GlcA)2-GlcNAc-GlcA-Gal-Gal-Xyl-L-Ser (protein) in the Golgi apparatus. Alpha-N-acetylglucosaminyltransferase II, encoded by (EXT1 and EXT2) or (EXTL3) or (EXT1 and EXT2) or (EXTL1).
- UDP-D-glucuronate + (GlcNAc-GlcA)2-GlcNAc-GlcA-Gal-Gal-Xyl-L-Ser (protein) -> H+ + UDP + GlcA-(GlcNAc-GlcA)2-GlcNAc-GlcA-Gal-Gal-Xyl-L-Ser (protein) in the Golgi apparatus. Heparan glucuronyltransferase II, encoded by (EXT1 and EXT2) or (EXT1 and EXT2).
- UDP-N-acetyl-D-glucosamine + GlcA-(GlcNAc-GlcA)2-GlcNAc-GlcA-Gal-Gal-Xyl-L-Ser (protein) -> H+ + UDP + (GlcNAc-GlcA)3-GlcNAc-GlcA-Gal-Gal-Xyl-L-Ser (protein) in the Golgi apparatus. Alpha-N-acetylglucosaminyltransferase II, encoded by (EXT1 and EXT2) or (EXTL3) or (EXT1 and EXT2) or (EXTL1).
- UDP-D-glucuronate + (GlcNAc-GlcA)3-GlcNAc-GlcA-Gal-Gal-Xyl-L-Ser (protein) -> H+ + UDP + GlcA-(GlcNAc-GlcA)3-GlcNAc-GlcA-Gal-Gal-Xyl-L-Ser (protein) in the Golgi apparatus. Heparan glucuronyltransferase II, encoded by (EXT1 and EXT2) or (EXT1 and EXT2).
- UDP-N-acetyl-D-glucosamine + GlcA-(GlcNAc-GlcA)3-GlcNAc-GlcA-Gal-Gal-Xyl-L-Ser (protein) -> H+ + UDP + (GlcNAc-GlcA)4-GlcNAc-GlcA-Gal-Gal-Xyl-L-Ser (protein) in the Golgi apparatus. Alpha-N-acetylglucosaminyltransferase II, encoded by (EXT1 and EXT2) or (EXTL3) or (EXT1 and EXT2) or (EXTL1).
- 4 H2O + 4 3'-Phosphoadenylyl sulfate + (GlcNAc-GlcA)4-GlcNAc-GlcA-Gal-Gal-Xyl-L-Ser (protein) -> 4 H+ + 4 Adenosine 3',5'-bisphosphate + (GlcN2S-GlcA)4-GlcNAc-GlcA-Gal-Gal-Xyl-L-Ser (protein) + 4 acetate in the Golgi apparatus. GlcNAc N-deacetylase / N-sulfotransferase, encoded by (NDST4) or (NDST1) or (NDST3) or (NDST2).
- (GlcN2S-GlcA)4-GlcNAc-GlcA-Gal-Gal-Xyl-L-Ser (protein) -> (GlcN2S-IdoA-GlcN2S-GlcA)2-GlcNAc-GlcA-Gal-Gal-Xyl-L-Ser (protein) in the Golgi apparatus. Heparosan-N-sulfate-glucuronate 5-epimerase, encoded by GLCE.
- 2 3'-Phosphoadenylyl sulfate + (GlcN2S-IdoA-GlcN2S-GlcA)2-GlcNAc-GlcA-Gal-Gal-Xyl-L-Ser (protein) -> 2 H+ + 2 Adenosine 3',5'-bisphosphate + GlcN2S-IdoA-GlcN2S-GlcA2S-GlcN2S-IdoA2S-GlcN2S-GlcA-GlcNAc-GlcA-Gal-Gal-Xyl-L-Ser (protein) in the Golgi apparatus. Uronyl 2-sulfotransferase, Golgi, encoded by HS2ST1.
- 3 3'-Phosphoadenylyl sulfate + GlcN2S-IdoA-GlcN2S-GlcA2S-GlcN2S-IdoA2S-GlcN2S-GlcA-GlcNAc-GlcA-Gal-Gal-Xyl-L-Ser (protein) -> 3 H+ + 3 Adenosine 3',5'-bisphosphate + GlcN2S-IdoA-GlcN2,6diS-GlcA2S-GlcN2,6diS-IdoA2S-GlcN2,6diS-GlcA-GlcNAc-GlcA-Gal-Gal-Xyl-L-Ser (protein) in the Golgi apparatus. Heparan sulfate 6-sulfotransferase, Golgi apparatus, encoded by (HS6ST3) or (HS6ST1) or (HS6ST2) or (HS6ST2).
- 3'-Phosphoadenylyl sulfate + GlcN2S-IdoA-GlcN2,6diS-GlcA2S-GlcN2,6diS-IdoA2S-GlcN2,6diS-GlcA-GlcNAc-GlcA-Gal-Gal-Xyl-L-Ser (protein) -> H+ + Adenosine 3',5'-bisphosphate + heparan sulfate, precursor 14 in the Golgi apparatus. Heparin-glucosamine 3-O-sulfotransferase, encoded by (HS3ST1) or (HS3ST4) or (HS3ST5).
- 3'-Phosphoadenylyl sulfate + heparan sulfate, precursor 14 -> H+ + Adenosine 3',5'-bisphosphate + heparan sulfate, precursor 15 in the Golgi apparatus. Heparin-glucosamine 3-O-sulfotransferase, encoded by (HS3ST2) or (HS3ST4) or (HS3ST5).
- 3'-Phosphoadenylyl sulfate + heparan sulfate, precursor 15 -> H+ + Adenosine 3',5'-bisphosphate + heparan sulfate proteoglycan in the Golgi apparatus. Heparin-glucosamine 3-O-sulfotransferase, encoded by (HS3ST4) or (9952.1) or (HS3ST3A1) or (HS3ST3B1) or (9954.1) or (HS3ST6).
- protein-linked serine residue (glycosaminoglycan attachment site) + UDP-D-xylose -> H+ + UDP + Xyl-L-Ser (protein) in the endoplasmic reticulum. UDP-xylose:protein xylosyltransferase, endoplasmic reticulum, encoded by (XYLT1) or (XYLT2).

Genes: B3GALT6, B3GAT1, B3GAT2, B3GAT3, B4GALT7, CSGALNACT1, CSGALNACT2, CHPF, CHSY1, CHSY3, CHPF2, CHST14, CHST11, CHST13, CHST12, CHST3, CHST7, EXT1, EXT2, EXTL3, EXTL1, EXTL2, GLCE, HS2ST1, HS3ST4, 9952.1, HS3ST3A1, HS3ST3B1, 9954.1, HS3ST6, HS3ST1, HS3ST5, HS3ST2, HS6ST3, HS6ST1, HS6ST2, NDST4, NDST1, NDST3, NDST2, UST, XYLT1, XYLT2